1-acyl-sn-glycerol-3-phosphate acyltransferase epsilon (gene AGPAT5, UniProt Q9NUQ2, HMDBP03003, locus 8p23.1); also called 1-AGP acyltransferase 5, 1-AGPAT 5, 1-acylglycerol-3-phosphate O-acyltransferase 5, LPAAT-epsilon, Lysophosphatidic acid acyltransferase epsilon (part 38 of 90)

Organism: Homo sapiens

Pathways:
Cardiolipin Biosynthesis CL(i-12:0/a-17:0/i-12:0/i-12:0) (SMP50205); Cardiolipin Biosynthesis CL(i-12:0/a-17:0/i-12:0/i-13:0) (SMP50206); Cardiolipin Biosynthesis CL(i-12:0/a-17:0/i-12:0/i-14:0) (SMP50207); Cardiolipin Biosynthesis CL(i-12:0/a-17:0/i-12:0/i-15:0) (SMP50208); Cardiolipin Biosynthesis CL(i-12:0/a-17:0/i-12:0/i-16:0) (SMP50209); Cardiolipin Biosynthesis CL(i-12:0/a-17:0/i-12:0/i-17:0) (SMP50210); Cardiolipin Biosynthesis CL(i-12:0/a-17:0/i-12:0/i-18:0) (SMP50211); Cardiolipin Biosynthesis CL(i-12:0/a-17:0/i-12:0/i-19:0) (SMP50212); Cardiolipin Biosynthesis CL(i-12:0/a-17:0/i-12:0/i-20:0) (SMP50213); Cardiolipin Biosynthesis CL(i-12:0/a-17:0/i-12:0/i-21:0) (SMP50214); Cardiolipin Biosynthesis CL(i-12:0/a-17:0/i-12:0/i-22:0) (SMP50215); Cardiolipin Biosynthesis CL(i-12:0/a-17:0/i-12:0/i-24:0) (SMP50216); Cardiolipin Biosynthesis CL(i-12:0/a-17:0/i-13:0/18:2(9Z,11Z)) (SMP50217); Cardiolipin Biosynthesis CL(i-12:0/a-17:0/i-13:0/a-13:0) (SMP50218); Cardiolipin Biosynthesis CL(i-12:0/a-17:0/i-13:0/a-15:0) (SMP50219); Cardiolipin Biosynthesis CL(i-12:0/a-17:0/i-13:0/a-17:0) (SMP50220); Cardiolipin Biosynthesis CL(i-12:0/a-17:0/i-13:0/a-21:0) (SMP50221); Cardiolipin Biosynthesis CL(i-12:0/a-17:0/i-13:0/a-25:0) (SMP50222); Cardiolipin Biosynthesis CL(i-12:0/a-17:0/i-13:0/i-12:0) (SMP50223); Cardiolipin Biosynthesis CL(i-12:0/a-17:0/i-13:0/i-13:0) (SMP50224); Cardiolipin Biosynthesis CL(i-12:0/a-17:0/i-13:0/i-14:0) (SMP50225); Cardiolipin Biosynthesis CL(i-12:0/a-17:0/i-13:0/i-15:0) (SMP50226); Cardiolipin Biosynthesis CL(i-12:0/a-17:0/i-13:0/i-16:0) (SMP50227); Cardiolipin Biosynthesis CL(i-12:0/a-17:0/i-13:0/i-17:0) (SMP50228); Cardiolipin Biosynthesis CL(i-12:0/a-17:0/i-13:0/i-18:0) (SMP50229); Cardiolipin Biosynthesis CL(i-12:0/a-17:0/i-13:0/i-19:0) (SMP50230); Cardiolipin Biosynthesis CL(i-12:0/a-17:0/i-13:0/i-20:0) (SMP50231); Cardiolipin Biosynthesis CL(i-12:0/a-17:0/i-13:0/i-21:0) (SMP50232); Cardiolipin Biosynthesis CL(i-12:0/a-17:0/i-13:0/i-22:0) (SMP50233); Cardiolipin Biosynthesis CL(i-12:0/a-17:0/i-13:0/i-24:0) (SMP50234); Cardiolipin Biosynthesis CL(i-12:0/a-17:0/i-14:0/18:2(9Z,11Z)) (SMP50235); Cardiolipin Biosynthesis CL(i-12:0/a-17:0/i-14:0/a-13:0) (SMP50236); Cardiolipin Biosynthesis CL(i-12:0/a-17:0/i-14:0/a-15:0) (SMP50237); Cardiolipin Biosynthesis CL(i-12:0/a-17:0/i-14:0/a-17:0) (SMP50238); Cardiolipin Biosynthesis CL(i-12:0/a-17:0/i-14:0/a-21:0) (SMP50239); Cardiolipin Biosynthesis CL(i-12:0/a-17:0/i-14:0/a-25:0) (SMP50240); Cardiolipin Biosynthesis CL(i-12:0/a-17:0/i-14:0/i-12:0) (SMP50241); Cardiolipin Biosynthesis CL(i-12:0/a-17:0/i-14:0/i-13:0) (SMP50242); Cardiolipin Biosynthesis CL(i-12:0/a-17:0/i-14:0/i-14:0) (SMP50243); Cardiolipin Biosynthesis CL(i-12:0/a-17:0/i-14:0/i-15:0) (SMP50244); Cardiolipin Biosynthesis CL(i-12:0/a-17:0/i-14:0/i-16:0) (SMP50245); Cardiolipin Biosynthesis CL(i-12:0/a-17:0/i-14:0/i-17:0) (SMP50246); Cardiolipin Biosynthesis CL(i-12:0/a-17:0/i-14:0/i-18:0) (SMP50247); Cardiolipin Biosynthesis CL(i-12:0/a-17:0/i-14:0/i-19:0) (SMP50248); Cardiolipin Biosynthesis CL(i-12:0/a-17:0/i-14:0/i-20:0) (SMP50249); Cardiolipin Biosynthesis CL(i-12:0/a-17:0/i-14:0/i-21:0) (SMP50250); Cardiolipin Biosynthesis CL(i-12:0/a-17:0/i-14:0/i-22:0) (SMP50251); Cardiolipin Biosynthesis CL(i-12:0/a-17:0/i-14:0/i-24:0) (SMP50252); Cardiolipin Biosynthesis CL(i-12:0/a-17:0/i-15:0/18:2(9Z,11Z)) (SMP50253); Cardiolipin Biosynthesis CL(i-12:0/a-17:0/i-15:0/a-13:0) (SMP50254); Cardiolipin Biosynthesis CL(i-12:0/a-17:0/i-15:0/a-15:0) (SMP50255); Cardiolipin Biosynthesis CL(i-12:0/a-17:0/i-15:0/a-17:0) (SMP50256); Cardiolipin Biosynthesis CL(i-12:0/a-17:0/i-15:0/a-21:0) (SMP50257); Cardiolipin Biosynthesis CL(i-12:0/a-17:0/i-15:0/a-25:0) (SMP50258); Cardiolipin Biosynthesis CL(i-12:0/a-17:0/i-15:0/i-12:0) (SMP50259); Cardiolipin Biosynthesis CL(i-12:0/a-17:0/i-15:0/i-13:0) (SMP50260); Cardiolipin Biosynthesis CL(i-12:0/a-17:0/i-15:0/i-14:0) (SMP50261); Cardiolipin Biosynthesis CL(i-12:0/a-17:0/i-15:0/i-15:0) (SMP50262); Cardiolipin Biosynthesis CL(i-12:0/a-17:0/i-15:0/i-16:0) (SMP50263); Cardiolipin Biosynthesis CL(i-12:0/a-17:0/i-15:0/i-17:0) (SMP50264); Cardiolipin Biosynthesis CL(i-12:0/a-17:0/i-15:0/i-18:0) (SMP50265); Cardiolipin Biosynthesis CL(i-12:0/a-17:0/i-15:0/i-19:0) (SMP50266); Cardiolipin Biosynthesis CL(i-12:0/a-17:0/i-15:0/i-20:0) (SMP50267); Cardiolipin Biosynthesis CL(i-12:0/a-17:0/i-15:0/i-21:0) (SMP50268); Cardiolipin Biosynthesis CL(i-12:0/a-17:0/i-15:0/i-22:0) (SMP50269); Cardiolipin Biosynthesis CL(i-12:0/a-17:0/i-15:0/i-24:0) (SMP50270); Cardiolipin Biosynthesis CL(i-12:0/a-17:0/i-16:0/18:2(9Z,11Z)) (SMP50271); Cardiolipin Biosynthesis CL(i-12:0/a-17:0/i-16:0/a-13:0) (SMP50272); Cardiolipin Biosynthesis CL(i-12:0/a-17:0/i-16:0/a-15:0) (SMP50273); Cardiolipin Biosynthesis CL(i-12:0/a-17:0/i-16:0/a-17:0) (SMP50274); Cardiolipin Biosynthesis CL(i-12:0/a-17:0/i-16:0/a-21:0) (SMP50275); Cardiolipin Biosynthesis CL(i-12:0/a-17:0/i-16:0/a-25:0) (SMP50276); Cardiolipin Biosynthesis CL(i-12:0/a-17:0/i-16:0/i-12:0) (SMP50277); Cardiolipin Biosynthesis CL(i-12:0/a-17:0/i-16:0/i-13:0) (SMP50278); Cardiolipin Biosynthesis CL(i-12:0/a-17:0/i-16:0/i-14:0) (SMP50279); Cardiolipin Biosynthesis CL(i-12:0/a-17:0/i-16:0/i-15:0) (SMP50280); Cardiolipin Biosynthesis CL(i-12:0/a-17:0/i-16:0/i-16:0) (SMP50281); Cardiolipin Biosynthesis CL(i-12:0/a-17:0/i-16:0/i-17:0) (SMP50282); Cardiolipin Biosynthesis CL(i-12:0/a-17:0/i-16:0/i-18:0) (SMP50283); Cardiolipin Biosynthesis CL(i-12:0/a-17:0/i-16:0/i-19:0) (SMP50284); Cardiolipin Biosynthesis CL(i-12:0/a-17:0/i-16:0/i-20:0) (SMP50285); Cardiolipin Biosynthesis CL(i-12:0/a-17:0/i-16:0/i-21:0) (SMP50286); Cardiolipin Biosynthesis CL(i-12:0/a-17:0/i-16:0/i-22:0) (SMP50287); Cardiolipin Biosynthesis CL(i-12:0/a-17:0/i-16:0/i-24:0) (SMP50288); Cardiolipin Biosynthesis CL(i-12:0/a-17:0/i-17:0/18:2(9Z,11Z)) (SMP50289); Cardiolipin Biosynthesis CL(i-12:0/a-17:0/i-17:0/a-13:0) (SMP50290); Cardiolipin Biosynthesis CL(i-12:0/a-17:0/i-17:0/a-15:0) (SMP50291); Cardiolipin Biosynthesis CL(i-12:0/a-17:0/i-17:0/a-17:0) (SMP50292); Cardiolipin Biosynthesis CL(i-12:0/a-17:0/i-17:0/a-21:0) (SMP50293); Cardiolipin Biosynthesis CL(i-12:0/a-17:0/i-17:0/a-25:0) (SMP50294); Cardiolipin Biosynthesis CL(i-12:0/a-17:0/i-17:0/i-12:0) (SMP50295); Cardiolipin Biosynthesis CL(i-12:0/a-17:0/i-17:0/i-13:0) (SMP50296); Cardiolipin Biosynthesis CL(i-12:0/a-17:0/i-17:0/i-14:0) (SMP50297); Cardiolipin Biosynthesis CL(i-12:0/a-17:0/i-17:0/i-15:0) (SMP50298); Cardiolipin Biosynthesis CL(i-12:0/a-17:0/i-17:0/i-16:0) (SMP50299); Cardiolipin Biosynthesis CL(i-12:0/a-17:0/i-17:0/i-17:0) (SMP50300); Cardiolipin Biosynthesis CL(i-12:0/a-17:0/i-17:0/i-18:0) (SMP50301); Cardiolipin Biosynthesis CL(i-12:0/a-17:0/i-17:0/i-19:0) (SMP50302); Cardiolipin Biosynthesis CL(i-12:0/a-17:0/i-17:0/i-20:0) (SMP50303); Cardiolipin Biosynthesis CL(i-12:0/a-17:0/i-17:0/i-21:0) (SMP50304); Cardiolipin Biosynthesis CL(i-12:0/a-17:0/i-17:0/i-22:0) (SMP50305); Cardiolipin Biosynthesis CL(i-12:0/a-17:0/i-17:0/i-24:0) (SMP50306); Cardiolipin Biosynthesis CL(i-12:0/a-17:0/i-18:0/18:2(9Z,11Z)) (SMP50307); Cardiolipin Biosynthesis CL(i-12:0/a-17:0/i-18:0/a-13:0) (SMP50308); Cardiolipin Biosynthesis CL(i-12:0/a-17:0/i-18:0/a-15:0) (SMP50309); Cardiolipin Biosynthesis CL(i-12:0/a-17:0/i-18:0/a-17:0) (SMP50310); Cardiolipin Biosynthesis CL(i-12:0/a-17:0/i-18:0/a-21:0) (SMP50311); Cardiolipin Biosynthesis CL(i-12:0/a-17:0/i-18:0/a-25:0) (SMP50312); Cardiolipin Biosynthesis CL(i-12:0/a-17:0/i-18:0/i-12:0) (SMP50313); Cardiolipin Biosynthesis CL(i-12:0/a-17:0/i-18:0/i-13:0) (SMP50314); Cardiolipin Biosynthesis CL(i-12:0/a-17:0/i-18:0/i-14:0) (SMP50315); Cardiolipin Biosynthesis CL(i-12:0/a-17:0/i-18:0/i-15:0) (SMP50316); Cardiolipin Biosynthesis CL(i-12:0/a-17:0/i-18:0/i-16:0) (SMP50317); Cardiolipin Biosynthesis CL(i-12:0/a-17:0/i-18:0/i-17:0) (SMP50318); Cardiolipin Biosynthesis CL(i-12:0/a-17:0/i-18:0/i-18:0) (SMP50319); Cardiolipin Biosynthesis CL(i-12:0/a-17:0/i-18:0/i-19:0) (SMP50320); Cardiolipin Biosynthesis CL(i-12:0/a-17:0/i-18:0/i-20:0) (SMP50321); Cardiolipin Biosynthesis CL(i-12:0/a-17:0/i-18:0/i-21:0) (SMP50322); Cardiolipin Biosynthesis CL(i-12:0/a-17:0/i-18:0/i-22:0) (SMP50323); Cardiolipin Biosynthesis CL(i-12:0/a-17:0/i-18:0/i-24:0) (SMP50324); Cardiolipin Biosynthesis CL(i-12:0/a-17:0/i-19:0/18:2(9Z,11Z)) (SMP50325); Cardiolipin Biosynthesis CL(i-12:0/a-17:0/i-19:0/a-15:0) (SMP50326); Cardiolipin Biosynthesis CL(i-12:0/a-17:0/i-19:0/a-17:0) (SMP50327); Cardiolipin Biosynthesis CL(i-12:0/a-17:0/i-19:0/a-21:0) (SMP50328); Cardiolipin Biosynthesis CL(i-12:0/a-17:0/i-19:0/a-25:0) (SMP50329); Cardiolipin Biosynthesis CL(i-12:0/a-17:0/i-19:0/i-12:0) (SMP50330); Cardiolipin Biosynthesis CL(i-12:0/a-17:0/i-19:0/i-13:0) (SMP50331); Cardiolipin Biosynthesis CL(i-12:0/a-17:0/i-19:0/i-14:0) (SMP50332); Cardiolipin Biosynthesis CL(i-12:0/a-17:0/i-19:0/i-15:0) (SMP50333); Cardiolipin Biosynthesis CL(i-12:0/a-17:0/i-19:0/i-16:0) (SMP50334); Cardiolipin Biosynthesis CL(i-12:0/a-17:0/i-19:0/i-17:0) (SMP50335); Cardiolipin Biosynthesis CL(i-12:0/a-17:0/i-19:0/i-18:0) (SMP50336); Cardiolipin Biosynthesis CL(i-12:0/a-17:0/i-19:0/i-19:0) (SMP50337); Cardiolipin Biosynthesis CL(i-12:0/a-17:0/i-19:0/i-20:0) (SMP50338); Cardiolipin Biosynthesis CL(i-12:0/a-17:0/i-19:0/i-21:0) (SMP50339); Cardiolipin Biosynthesis CL(i-12:0/a-17:0/i-19:0/i-22:0) (SMP50340); Cardiolipin Biosynthesis CL(i-12:0/a-17:0/i-19:0/i-24:0) (SMP50341); Cardiolipin Biosynthesis CL(i-12:0/a-17:0/i-20:0/18:2(9Z,11Z)) (SMP50342); Cardiolipin Biosynthesis CL(i-12:0/a-17:0/i-20:0/a-13:0) (SMP50343); Cardiolipin Biosynthesis CL(i-12:0/a-17:0/i-20:0/a-15:0) (SMP50344); Cardiolipin Biosynthesis CL(i-12:0/a-17:0/i-20:0/a-17:0) (SMP50345); Cardiolipin Biosynthesis CL(i-12:0/a-17:0/i-20:0/a-21:0) (SMP50346); Cardiolipin Biosynthesis CL(i-12:0/a-17:0/i-20:0/a-25:0) (SMP50347); Cardiolipin Biosynthesis CL(i-12:0/a-17:0/i-20:0/i-12:0) (SMP50348); Cardiolipin Biosynthesis CL(i-12:0/a-17:0/i-20:0/i-13:0) (SMP50349); Cardiolipin Biosynthesis CL(i-12:0/a-17:0/i-20:0/i-14:0) (SMP50350); Cardiolipin Biosynthesis CL(i-12:0/a-17:0/i-20:0/i-15:0) (SMP50351); Cardiolipin Biosynthesis CL(i-12:0/a-17:0/i-20:0/i-16:0) (SMP50352); Cardiolipin Biosynthesis CL(i-12:0/a-17:0/i-20:0/i-17:0) (SMP50353); Cardiolipin Biosynthesis CL(i-12:0/a-17:0/i-20:0/i-18:0) (SMP50354); Cardiolipin Biosynthesis CL(i-12:0/a-17:0/i-20:0/i-19:0) (SMP50355); Cardiolipin Biosynthesis CL(i-12:0/a-17:0/i-20:0/i-20:0) (SMP50356); Cardiolipin Biosynthesis CL(i-12:0/a-17:0/i-20:0/i-21:0) (SMP50357); Cardiolipin Biosynthesis CL(i-12:0/a-17:0/i-20:0/i-22:0) (SMP50358); Cardiolipin Biosynthesis CL(i-12:0/a-17:0/i-20:0/i-24:0) (SMP50359); Cardiolipin Biosynthesis CL(i-12:0/a-17:0/i-21:0/18:2(9Z,11Z)) (SMP50360); Cardiolipin Biosynthesis CL(i-12:0/a-17:0/i-21:0/a-13:0) (SMP50361); Cardiolipin Biosynthesis CL(i-12:0/a-17:0/i-21:0/a-15:0) (SMP50362); Cardiolipin Biosynthesis CL(i-12:0/a-17:0/i-21:0/a-17:0) (SMP50363); Cardiolipin Biosynthesis CL(i-12:0/a-17:0/i-21:0/a-21:0) (SMP50364); Cardiolipin Biosynthesis CL(i-12:0/a-17:0/i-21:0/a-25:0) (SMP50365); Cardiolipin Biosynthesis CL(i-12:0/a-17:0/i-21:0/i-12:0) (SMP50366); Cardiolipin Biosynthesis CL(i-12:0/a-17:0/i-21:0/i-13:0) (SMP50367); Cardiolipin Biosynthesis CL(i-12:0/a-17:0/i-21:0/i-14:0) (SMP50368); Cardiolipin Biosynthesis CL(i-12:0/a-17:0/i-21:0/i-15:0) (SMP50369); Cardiolipin Biosynthesis CL(i-12:0/a-17:0/i-21:0/i-16:0) (SMP50370); Cardiolipin Biosynthesis CL(i-12:0/a-17:0/i-21:0/i-17:0) (SMP50371); Cardiolipin Biosynthesis CL(i-12:0/a-17:0/i-21:0/i-18:0) (SMP50372); Cardiolipin Biosynthesis CL(i-12:0/a-17:0/i-21:0/i-19:0) (SMP50373); Cardiolipin Biosynthesis CL(i-12:0/a-17:0/i-21:0/i-20:0) (SMP50374); Cardiolipin Biosynthesis CL(i-12:0/a-17:0/i-21:0/i-21:0) (SMP50375); Cardiolipin Biosynthesis CL(i-12:0/a-17:0/i-21:0/i-22:0) (SMP50376); Cardiolipin Biosynthesis CL(i-12:0/a-17:0/i-21:0/i-24:0) (SMP50377); Cardiolipin Biosynthesis CL(i-12:0/a-17:0/i-22:0/18:2(9Z,11Z)) (SMP50378); Cardiolipin Biosynthesis CL(i-12:0/a-17:0/i-22:0/a-13:0) (SMP50379); Cardiolipin Biosynthesis CL(i-12:0/a-17:0/i-22:0/a-15:0) (SMP50380); Cardiolipin Biosynthesis CL(i-12:0/a-17:0/i-22:0/a-17:0) (SMP50381); Cardiolipin Biosynthesis CL(i-12:0/a-17:0/i-22:0/a-21:0) (SMP50382); Cardiolipin Biosynthesis CL(i-12:0/a-17:0/i-22:0/a-25:0) (SMP50383); Cardiolipin Biosynthesis CL(i-12:0/a-17:0/i-22:0/i-12:0) (SMP50384); Cardiolipin Biosynthesis CL(i-12:0/a-17:0/i-22:0/i-13:0) (SMP50385); Cardiolipin Biosynthesis CL(i-12:0/a-17:0/i-22:0/i-14:0) (SMP50386); Cardiolipin Biosynthesis CL(i-12:0/a-17:0/i-22:0/i-15:0) (SMP50387); Cardiolipin Biosynthesis CL(i-12:0/a-17:0/i-22:0/i-16:0) (SMP50388); Cardiolipin Biosynthesis CL(i-12:0/a-17:0/i-22:0/i-17:0) (SMP50389); Cardiolipin Biosynthesis CL(i-12:0/a-17:0/i-22:0/i-18:0) (SMP50390); Cardiolipin Biosynthesis CL(i-12:0/a-17:0/i-22:0/i-19:0) (SMP50391); Cardiolipin Biosynthesis CL(i-12:0/a-17:0/i-22:0/i-20:0) (SMP50392); Cardiolipin Biosynthesis CL(i-12:0/a-17:0/i-22:0/i-21:0) (SMP50393); Cardiolipin Biosynthesis CL(i-12:0/a-17:0/i-22:0/i-22:0) (SMP50394); Cardiolipin Biosynthesis CL(i-12:0/a-17:0/i-22:0/i-24:0) (SMP50395); Cardiolipin Biosynthesis CL(i-12:0/a-17:0/i-24:0/18:2(9Z,11Z)) (SMP50396); Cardiolipin Biosynthesis CL(i-12:0/a-17:0/i-24:0/a-13:0) (SMP50397); Cardiolipin Biosynthesis CL(i-12:0/a-17:0/i-24:0/a-15:0) (SMP50398); Cardiolipin Biosynthesis CL(i-12:0/a-17:0/i-24:0/a-17:0) (SMP50399); Cardiolipin Biosynthesis CL(i-12:0/a-17:0/i-24:0/a-21:0) (SMP50400); Cardiolipin Biosynthesis CL(i-12:0/a-17:0/i-24:0/a-25:0) (SMP50401); Cardiolipin Biosynthesis CL(i-12:0/a-17:0/i-24:0/i-12:0) (SMP50402); Cardiolipin Biosynthesis CL(i-12:0/a-17:0/i-24:0/i-13:0) (SMP50403); Cardiolipin Biosynthesis CL(i-12:0/a-17:0/i-24:0/i-14:0) (SMP50404); Cardiolipin Biosynthesis CL(i-12:0/a-17:0/i-24:0/i-15:0) (SMP50405); Cardiolipin Biosynthesis CL(i-12:0/a-17:0/i-24:0/i-16:0) (SMP50406); Cardiolipin Biosynthesis CL(i-12:0/a-17:0/i-24:0/i-17:0) (SMP50407); Cardiolipin Biosynthesis CL(i-12:0/a-17:0/i-24:0/i-18:0) (SMP50408); Cardiolipin Biosynthesis CL(i-12:0/a-17:0/i-24:0/i-19:0) (SMP50409); Cardiolipin Biosynthesis CL(i-12:0/a-17:0/i-24:0/i-20:0) (SMP50410); Cardiolipin Biosynthesis CL(i-12:0/a-17:0/i-24:0/i-21:0) (SMP50411); Cardiolipin Biosynthesis CL(i-12:0/a-17:0/i-24:0/i-22:0) (SMP50412); Cardiolipin Biosynthesis CL(i-12:0/a-17:0/i-24:0/i-24:0) (SMP50413); Cardiolipin Biosynthesis CL(i-12:0/a-21:0/18:2(9Z,11Z)/18:2(9Z,11Z)) (SMP50414); Cardiolipin Biosynthesis CL(i-12:0/a-21:0/18:2(9Z,11Z)/a-13:0) (SMP50415); Cardiolipin Biosynthesis CL(i-12:0/a-21:0/18:2(9Z,11Z)/a-15:0) (SMP50416); Cardiolipin Biosynthesis CL(i-12:0/a-21:0/18:2(9Z,11Z)/a-17:0) (SMP50417); Cardiolipin Biosynthesis CL(i-12:0/a-21:0/18:2(9Z,11Z)/a-21:0) (SMP50418); Cardiolipin Biosynthesis CL(i-12:0/a-21:0/18:2(9Z,11Z)/a-25:0) (SMP50419); Cardiolipin Biosynthesis CL(i-12:0/a-21:0/18:2(9Z,11Z)/i-12:0) (SMP50420); Cardiolipin Biosynthesis CL(i-12:0/a-21:0/18:2(9Z,11Z)/i-13:0) (SMP50421); Cardiolipin Biosynthesis CL(i-12:0/a-21:0/18:2(9Z,11Z)/i-14:0) (SMP50422); Cardiolipin Biosynthesis CL(i-12:0/a-21:0/18:2(9Z,11Z)/i-15:0) (SMP50423); Cardiolipin Biosynthesis CL(i-12:0/a-21:0/18:2(9Z,11Z)/i-16:0) (SMP50424); Cardiolipin Biosynthesis CL(i-12:0/a-21:0/18:2(9Z,11Z)/i-17:0) (SMP50425); Cardiolipin Biosynthesis CL(i-12:0/a-21:0/18:2(9Z,11Z)/i-18:0) (SMP50426); Cardiolipin Biosynthesis CL(i-12:0/a-21:0/18:2(9Z,11Z)/i-19:0) (SMP50427); Cardiolipin Biosynthesis CL(i-12:0/a-21:0/18:2(9Z,11Z)/i-20:0) (SMP50428); Cardiolipin Biosynthesis CL(i-12:0/a-21:0/18:2(9Z,11Z)/i-21:0) (SMP50429); Cardiolipin Biosynthesis CL(i-12:0/a-21:0/18:2(9Z,11Z)/i-22:0) (SMP50430); Cardiolipin Biosynthesis CL(i-12:0/a-21:0/18:2(9Z,11Z)/i-24:0) (SMP50431); Cardiolipin Biosynthesis CL(i-12:0/a-21:0/a-13:0/18:2(9Z,11Z)) (SMP50432); Cardiolipin Biosynthesis CL(i-12:0/a-21:0/a-13:0/a-13:0) (SMP50433); Cardiolipin Biosynthesis CL(i-12:0/a-21:0/a-13:0/a-15:0) (SMP50434); Cardiolipin Biosynthesis CL(i-12:0/a-21:0/a-13:0/a-17:0) (SMP50435); Cardiolipin Biosynthesis CL(i-12:0/a-21:0/a-13:0/a-21:0) (SMP50436); Cardiolipin Biosynthesis CL(i-12:0/a-21:0/a-13:0/a-25:0) (SMP50437); Cardiolipin Biosynthesis CL(i-12:0/a-21:0/a-13:0/i-12:0) (SMP50438); Cardiolipin Biosynthesis CL(i-12:0/a-21:0/a-13:0/i-13:0) (SMP50439); Cardiolipin Biosynthesis CL(i-12:0/a-21:0/a-13:0/i-14:0) (SMP50440); Cardiolipin Biosynthesis CL(i-12:0/a-21:0/a-13:0/i-15:0) (SMP50441); Cardiolipin Biosynthesis CL(i-12:0/a-21:0/a-13:0/i-16:0) (SMP50442); Cardiolipin Biosynthesis CL(i-12:0/a-21:0/a-13:0/i-17:0) (SMP50443); Cardiolipin Biosynthesis CL(i-12:0/a-21:0/a-13:0/i-18:0) (SMP50444); Cardiolipin Biosynthesis CL(i-12:0/a-21:0/a-13:0/i-19:0) (SMP50445); Cardiolipin Biosynthesis CL(i-12:0/a-21:0/a-13:0/i-20:0) (SMP50446); Cardiolipin Biosynthesis CL(i-12:0/a-21:0/a-13:0/i-21:0) (SMP50447); Cardiolipin Biosynthesis CL(i-12:0/a-21:0/a-13:0/i-22:0) (SMP50448); Cardiolipin Biosynthesis CL(i-12:0/a-21:0/a-13:0/i-24:0) (SMP50449); Cardiolipin Biosynthesis CL(i-12:0/a-21:0/a-15:0/18:2(9Z,11Z)) (SMP50450); Cardiolipin Biosynthesis CL(i-12:0/a-21:0/a-15:0/a-13:0) (SMP50451); Cardiolipin Biosynthesis CL(i-12:0/a-21:0/a-15:0/a-15:0) (SMP50452); Cardiolipin Biosynthesis CL(i-12:0/a-21:0/a-15:0/a-17:0) (SMP50453); Cardiolipin Biosynthesis CL(i-12:0/a-21:0/a-15:0/a-21:0) (SMP50454); Cardiolipin Biosynthesis CL(i-12:0/a-21:0/a-15:0/a-25:0) (SMP50455); Cardiolipin Biosynthesis CL(i-12:0/a-21:0/a-15:0/i-12:0) (SMP50456); Cardiolipin Biosynthesis CL(i-12:0/a-21:0/a-15:0/i-13:0) (SMP50457); Cardiolipin Biosynthesis CL(i-12:0/a-21:0/a-15:0/i-14:0) (SMP50458); Cardiolipin Biosynthesis CL(i-12:0/a-21:0/a-15:0/i-15:0) (SMP50459); Cardiolipin Biosynthesis CL(i-12:0/a-21:0/a-15:0/i-16:0) (SMP50460); Cardiolipin Biosynthesis CL(i-12:0/a-21:0/a-15:0/i-17:0) (SMP50461); Cardiolipin Biosynthesis CL(i-12:0/a-21:0/a-15:0/i-18:0) (SMP50462); Cardiolipin Biosynthesis CL(i-12:0/a-21:0/a-15:0/i-19:0) (SMP50463); Cardiolipin Biosynthesis CL(i-12:0/a-21:0/a-15:0/i-20:0) (SMP50464); Cardiolipin Biosynthesis CL(i-12:0/a-21:0/a-15:0/i-22:0) (SMP50465); Cardiolipin Biosynthesis CL(i-12:0/a-21:0/a-15:0/i-24:0) (SMP50466); Cardiolipin Biosynthesis CL(i-12:0/a-21:0/a-17:0/18:2(9Z,11Z)) (SMP50467); Cardiolipin Biosynthesis CL(i-12:0/a-21:0/a-17:0/a-13:0) (SMP50468); Cardiolipin Biosynthesis CL(i-12:0/a-21:0/a-17:0/a-15:0) (SMP50469); Cardiolipin Biosynthesis CL(i-12:0/a-21:0/a-17:0/a-17:0) (SMP50470); Cardiolipin Biosynthesis CL(i-12:0/a-21:0/a-17:0/a-21:0) (SMP50471); Cardiolipin Biosynthesis CL(i-12:0/a-21:0/a-17:0/a-25:0) (SMP50472); Cardiolipin Biosynthesis CL(i-12:0/a-21:0/a-17:0/i-12:0) (SMP50473); Cardiolipin Biosynthesis CL(i-12:0/a-21:0/a-17:0/i-13:0) (SMP50474); Cardiolipin Biosynthesis CL(i-12:0/a-21:0/a-17:0/i-14:0) (SMP50475); Cardiolipin Biosynthesis CL(i-12:0/a-21:0/a-17:0/i-15:0) (SMP50476); Cardiolipin Biosynthesis CL(i-12:0/a-21:0/a-17:0/i-16:0) (SMP50477); Cardiolipin Biosynthesis CL(i-12:0/a-21:0/a-17:0/i-17:0) (SMP50478); Cardiolipin Biosynthesis CL(i-12:0/a-21:0/a-17:0/i-18:0) (SMP50479); Cardiolipin Biosynthesis CL(i-12:0/a-21:0/a-17:0/i-19:0) (SMP50480); Cardiolipin Biosynthesis CL(i-12:0/a-21:0/a-17:0/i-20:0) (SMP50481); Cardiolipin Biosynthesis CL(i-12:0/a-21:0/a-17:0/i-21:0) (SMP50482); Cardiolipin Biosynthesis CL(i-12:0/a-21:0/a-17:0/i-22:0) (SMP50483); Cardiolipin Biosynthesis CL(i-12:0/a-21:0/a-17:0/i-24:0) (SMP50484); Cardiolipin Biosynthesis CL(i-12:0/a-21:0/a-21:0/18:2(9Z,11Z)) (SMP50485); Cardiolipin Biosynthesis CL(i-12:0/a-21:0/a-21:0/a-13:0) (SMP50486); Cardiolipin Biosynthesis CL(i-12:0/a-21:0/a-21:0/a-15:0) (SMP50487); Cardiolipin Biosynthesis CL(i-12:0/a-21:0/a-21:0/a-17:0) (SMP50488); Cardiolipin Biosynthesis CL(i-12:0/a-21:0/a-21:0/a-21:0) (SMP50489); Cardiolipin Biosynthesis CL(i-12:0/a-21:0/a-21:0/a-25:0) (SMP50490); Cardiolipin Biosynthesis CL(i-12:0/a-21:0/a-21:0/i-12:0) (SMP50491); Cardiolipin Biosynthesis CL(i-12:0/a-21:0/a-21:0/i-13:0) (SMP50492); Cardiolipin Biosynthesis CL(i-12:0/a-21:0/a-21:0/i-14:0) (SMP50493); Cardiolipin Biosynthesis CL(i-12:0/a-21:0/a-21:0/i-15:0) (SMP50494); Cardiolipin Biosynthesis CL(i-12:0/a-21:0/a-21:0/i-16:0) (SMP50495); Cardiolipin Biosynthesis CL(i-12:0/a-21:0/a-21:0/i-17:0) (SMP50496); Cardiolipin Biosynthesis CL(i-12:0/a-21:0/a-21:0/i-18:0) (SMP50497); Cardiolipin Biosynthesis CL(i-12:0/a-21:0/a-21:0/i-19:0) (SMP50498); Cardiolipin Biosynthesis CL(i-12:0/a-21:0/a-21:0/i-20:0) (SMP50499); Cardiolipin Biosynthesis CL(i-12:0/a-21:0/a-21:0/i-21:0) (SMP50500); Cardiolipin Biosynthesis CL(i-12:0/a-21:0/a-21:0/i-22:0) (SMP50501); Cardiolipin Biosynthesis CL(i-12:0/a-21:0/a-21:0/i-24:0) (SMP50502); Cardiolipin Biosynthesis CL(i-12:0/a-21:0/a-25:0/18:2(9Z,11Z)) (SMP50503); Cardiolipin Biosynthesis CL(i-12:0/a-21:0/a-25:0/a-13:0) (SMP50504); Cardiolipin Biosynthesis CL(i-12:0/a-21:0/a-25:0/a-15:0) (SMP50505); Cardiolipin Biosynthesis CL(i-12:0/a-21:0/a-25:0/a-17:0) (SMP50506); Cardiolipin Biosynthesis CL(i-12:0/a-21:0/a-25:0/a-21:0) (SMP50507); Cardiolipin Biosynthesis CL(i-12:0/a-21:0/a-25:0/a-25:0) (SMP50508); Cardiolipin Biosynthesis CL(i-12:0/a-21:0/a-25:0/i-12:0) (SMP50509); Cardiolipin Biosynthesis CL(i-12:0/a-21:0/a-25:0/i-13:0) (SMP50510); Cardiolipin Biosynthesis CL(i-12:0/a-21:0/a-25:0/i-14:0) (SMP50511); Cardiolipin Biosynthesis CL(i-12:0/a-21:0/a-25:0/i-15:0) (SMP50512); Cardiolipin Biosynthesis CL(i-12:0/a-21:0/a-25:0/i-16:0) (SMP50513); Cardiolipin Biosynthesis CL(i-12:0/a-21:0/a-25:0/i-17:0) (SMP50514); Cardiolipin Biosynthesis CL(i-12:0/a-21:0/a-25:0/i-18:0) (SMP50515); Cardiolipin Biosynthesis CL(i-12:0/a-21:0/a-25:0/i-19:0) (SMP50516); Cardiolipin Biosynthesis CL(i-12:0/a-21:0/a-25:0/i-20:0) (SMP50517); Cardiolipin Biosynthesis CL(i-12:0/a-21:0/a-25:0/i-21:0) (SMP50518); Cardiolipin Biosynthesis CL(i-12:0/a-21:0/a-25:0/i-22:0) (SMP50519); Cardiolipin Biosynthesis CL(i-12:0/a-21:0/a-25:0/i-24:0) (SMP50520); Cardiolipin Biosynthesis CL(i-12:0/a-21:0/i-12:0/18:2(9Z,11Z)) (SMP50521); Cardiolipin Biosynthesis CL(i-12:0/a-21:0/i-12:0/a-13:0) (SMP50522); Cardiolipin Biosynthesis CL(i-12:0/a-21:0/i-12:0/a-15:0) (SMP50523); Cardiolipin Biosynthesis CL(i-12:0/a-21:0/i-12:0/a-17:0) (SMP50524)